AGORA2 Enterococcus faecium Com12: Miscellaneous
Organism: Enterococcus faecium Com12
11 reactions and 17 genes.

1. Amide hydrolase
   Amide + H2O ⇌ R total + Ammonium  (cytosol)
   Genes: EFVG_RS06200 or (WP_002313629.1 or EFVG_RS07395)

2. D-Glyceraldehyde 3-phosphate phosphatase
   L-arginine + Glyceraldehyde 3-phosphate ⇌ H+ + L-N2-(2-Carboxyethyl)arginine + phosphate  (cytosol)
   Genes: EFVG_RS15340 or WP_002308580.1 or WP_002290334.1 or EFVG_RS06290

3. Carboxylic Acid Dissociation, EC 4.2.1.1
   CO2 + H2O ⇌ H+ + Bicarbonate  (cytosol)
   Genes: WP_002313780.1

4. alcohol:NAD+ oxidoreductase
   2-Hydroxymethylnaphthalene + NAD+ ⇌ 2-Naphthaldehyde + H+ + NADH  (cytosol)
   Genes: WP_002313980.1 or EFVG_RS11950 or WP_002292500.1 or EFVG_RS13375

5. alcohol:NAD+ oxidoreductase
   1-Hydroxymethylnaphthalene + NAD+ ⇌ 1-Naphthaldehyde + H+ + NADH  (cytosol)
   Genes: WP_002313980.1 or WP_002292500.1 or EFVG_RS13375 or EFVG_RS11950

6. primary_alcohol:NAD+ oxidoreductase
   Primary alcohol + NAD+ ⇌ Aldehyde + H+ + NADH  (cytosol)
   Genes: WP_002313980.1 or EFVG_RS11950 or WP_002292500.1 or EFVG_RS13375

7. [Acetyl-CoA carboxylase] phosphate phosphohydrolase
   [Acetyl-CoA carboxylase] phosphate + H2O ⇌ [Acetyl-CoA carboxylase] + H+ + phosphate  (cytosol)
   Genes: WP_002309785.1

8. Peroxidase (Multiple Substrates), EC 1.11.1.21, 1.11.1.6, 1.11.1.7
   Hydrogen peroxide + methanol → formaldehyde + 2 H2O  (cytosol)
   Genes: EFVG_RS04975

9. Secondary_alcohol:NAD+ oxidoreductase
   Secondary alcohol + NAD+ ⇌ H+ + Ketone + NADH  (cytosol)
   Genes: WP_002292500.1 or EFVG_RS11950 or EFVG_RS13375 or WP_002313980.1

10. CTP:D-Tagatose 6-Phosphate 1-Phosphotransferase
   D-tagatofuranose 6-phosphate(2-) + CTP ⇌ D-tagatofuranose 1,6-bisphosphate(4-) + CDP + H+  (cytosol)
   Genes: EFVG_RS12990 or EFVG_RS05440 or EFVG_RS12060

11. ITP:D-Tagatose 6-Phosphate 1-Phosphotransferase
   D-tagatofuranose 6-phosphate(2-) + ITP(3-) ⇌ D-tagatofuranose 1,6-bisphosphate(4-) + H+ + IDP(3-)  (cytosol)
   Genes: EFVG_RS12990 or EFVG_RS05440 or EFVG_RS12060

Genes: EFVG_RS06200, WP_002313629.1, EFVG_RS07395, EFVG_RS15340, WP_002308580.1, WP_002290334.1, EFVG_RS06290, WP_002313780.1, WP_002313980.1, EFVG_RS11950, WP_002292500.1, EFVG_RS13375, WP_002309785.1, EFVG_RS04975, EFVG_RS12990, EFVG_RS05440, EFVG_RS12060